Organism: Homo sapiens
Category: Metabolite Pathway / Metabolic

Summary:
A triglyceride (TG, triacylglycerol, TAG, or triacylglyceride) is an ester derived from glycerol and three fatty acids. Triglycerides are the main constituents of body fat in humans and other animals, as well as vegetable fat. They are also present in the blood to enable the bidirectional transference of adipose fat and blood glucose from the liver, and are a major component of human skin oils. (Wikipedia) De novo biosynthesis of triglycerides is also known as the phosphatidic acid pathway, and it is mainly associated with the liver and adipose tissue. All membrane-localized enzymes are coloured dark green in the image. First, dihydroxyacetone phosphate (or glycerone phosphate) from glycolysis is used by the cytosolic enzyme glycerol-3-phosphate dehydrogenase [NAD(+)] to synthesize sn-glycerol 3-phosphate. Second, the mitochondrial outer membrane enzyme glycerol-3-phosphate acyltransferase esterifies an acyl-group to the sn-1 position of sn-glycerol 3-phosphate to form 1-acyl-sn-glycerol 3-phosphate (lysophosphatidic acid or LPA). The next three steps are localized to the endoplasmic reticulum membrane. The enzyme 1-acyl-sn-glycerol-3-phosphate acyltransferase converts LPA into phosphatidic acid (1,2-diacyl-sn-glycerol 3-phosphate) by esterifying an acyl-group to the sn-2 position of the glycerol backbone. Next, magnesium-dependent phosphatidate phosphatase catalyzes the conversion of phosphatidic acid into diacylglycerol. Last, the enzyme diacylglycerol O-acyltransferase synthesizes triacylglycerol from diacylglycerol and a fatty acyl-CoA.

Reactions and transport:
1. NADH + Dihydroxyacetone phosphate + Hydrogen Ion => NAD + Glycerol 3-phosphate; catalysed by Glycerol-3-phosphate dehydrogenase [NAD(+)], cytoplasmic (GPD1)
2. Glycerol 3-phosphate + Erucoyl-CoA => Coenzyme A + LPA(22:1(13Z)/0:0); catalysed by Glycerol-3-phosphate acyltransferase 1, mitochondrial (GPAM)
3. LPA(22:1(13Z)/0:0) + Docosadienoyl-CoA => Coenzyme A + PA(22:1(13Z)/22:2(13Z,16Z)); catalysed by 1-acyl-sn-glycerol-3-phosphate acyltransferase alpha (AGPAT1)
4. Water + PA(22:1(13Z)/22:2(13Z,16Z)) => DG(22:1(13Z)/22:2(13Z,16Z)/0:0) + Phosphate; catalysed by Phosphatidate phosphatase LPIN1 (LPIN1)
5. DG(22:1(13Z)/22:2(13Z,16Z)/0:0) + gamma-Linolenoyl-CoA => Coenzyme A + TG(22:1(13Z)/22:2(13Z,16Z)/18:3(6Z,9Z,12Z)); catalysed by Diacylglycerol O-acyltransferase 1 (DGAT1)

Linked pathways:
Glycolysis via Dihydroxyacetone phosphate

Proteins:
Glycerol-3-phosphate acyltransferase 1, mitochondrial (GPAM, Q9HCL2); Glycerol-3-phosphate dehydrogenase [NAD(+)], cytoplasmic (GPD1, P21695); 1-acyl-sn-glycerol-3-phosphate acyltransferase alpha (AGPAT1, Q99943); Diacylglycerol O-acyltransferase 1 (DGAT1, O75907); Phosphatidate phosphatase LPIN1 (LPIN1, Q14693)

Metabolites:
Coenzyme A; DG(22:1(13Z)/22:2(13Z,16Z)/0:0); Dihydroxyacetone phosphate; Docosadienoyl-CoA; Erucoyl-CoA; Glycerol 3-phosphate; Hydrogen Ion; LPA(22:1(13Z)/0:0); NAD; NADH; PA(22:1(13Z)/22:2(13Z,16Z)); Phosphate; TG(22:1(13Z)/22:2(13Z,16Z)/18:3(6Z,9Z,12Z)); Water; gamma-Linolenoyl-CoA

References:
PMID 18238778, PMID 21873652, PMID 16214399, PMID 8944226, PMID 24549054, PMID 7772607, PMID 14702039, PMID 17974005

Pathway: De Novo Triacylglycerol Biosynthesis TG(22:1(13Z)/22:2(13Z,16Z)/18:3(6Z,9Z,12Z)) (SMP0023654, PW024529)